# Metabolic pathways - Niveibacterium microcysteis (part 5 of 8)
KEGG pathway niv01100
Organism: Niveibacterium microcysteis (Prokaryotes > Bacteria > Betaproteobacteria > Niveibacterium)
Projected from a reference pathway through KEGG orthologs, so not all of it need apply to this organism.

[De novo pyrimidine biosynthesis, glutamine (+ PRPP) => UMP (module M00051, partly present)]
2. Carbamoyl phosphate <=> N-Carbamoyl-L-aspartate. Carbamoyl phosphate + L-Aspartate <=> Orthophosphate + N-Carbamoyl-L-aspartate (R01397, EC 2.1.3.2). Catalysed by aspartate carbamoyltransferase catalytic subunit: JY500_02175.
3. N-Carbamoyl-L-aspartate <=> (S)-Dihydroorotate. (S)-Dihydroorotate + H2O <=> N-Carbamoyl-L-aspartate (R01993, EC 3.5.2.3). Catalysed by dihydroorotase: JY500_02170, pyrC (JY500_16830).
4. (S)-Dihydroorotate <=> Orotate. (S)-Dihydroorotate + Quinone <=> Orotate + Hydroquinone (R01868, EC 1.3.5.2). Catalysed by dihydroorotate dehydrogenase: JY500_12420.
5. Orotate + 5-Phospho-alpha-D-ribose 1-diphosphate <=> Orotidine 5'-phosphate. Orotidine 5'-phosphate + Diphosphate <=> Orotate + 5-Phospho-alpha-D-ribose 1-diphosphate (R01870, EC 2.4.2.10). Catalysed by orotate phosphoribosyltransferase: pyrE (JY500_18655).
6. Orotidine 5'-phosphate <=> UMP. Orotidine 5'-phosphate <=> UMP + CO2 (R00965, EC 4.1.1.23). Catalysed by orotidine-5'-phosphate decarboxylase: pyrF (JY500_02510).

[Leucine degradation, leucine => acetoacetate + acetyl-CoA (module M00036, partly present)]
1. L-Leucine <=> 4-Methyl-2-oxopentanoate. L-Leucine + 2-Oxoglutarate <=> 4-Methyl-2-oxopentanoate + L-Glutamate (R01090, EC 2.6.1.42). Catalysed by branched-chain amino acid aminotransferase: JY500_07150, JY500_14520.
2. 4-Methyl-2-oxopentanoate + Enzyme N6-(lipoyl)lysine => [Dihydrolipoyllysine-residue (2-methylpropanoyl)transferase] S-(3-methylbutanoyl)dihydrolipoyllysine. Reaction R07601 then R07602. No gene is listed for this step.
3. [Dihydrolipoyllysine-residue (2-methylpropanoyl)transferase] S-(3-methylbutanoyl)dihydrolipoyllysine <=> 3-Methylbutanoyl-CoA + Enzyme N6-(dihydrolipoyl)lysine. Reaction R04097. No gene is listed for this step.
4. Enzyme N6-(dihydrolipoyl)lysine <=> Enzyme N6-(lipoyl)lysine. Reaction R07618 (lpdA), as in step 6 of module M00009.
5. From the product of step 3: 3-Methylbutanoyl-CoA <=> 3-Methylcrotonyl-CoA. 3-Methylbutanoyl-CoA + FAD <=> 3-Methylcrotonyl-CoA + FADH2 (R04095, EC 1.3.8.4). Catalysed by isovaleryl-CoA dehydrogenase: JY500_01310.
6. 3-Methylcrotonyl-CoA <=> 3-Methylglutaconyl-CoA. ATP + 3-Methylcrotonyl-CoA + HCO3- <=> ADP + Orthophosphate + 3-Methylglutaconyl-CoA (R04138, EC 6.4.1.4). Catalysed by 3-methylcrotonyl-CoA carboxylase alpha subunit: JY500_01390; 3-methylcrotonyl-CoA carboxylase beta subunit: JY500_01375.
7. 3-Methylglutaconyl-CoA <=> (S)-3-Hydroxy-3-methylglutaryl-CoA. (S)-3-Hydroxy-3-methylglutaryl-CoA <=> 3-Methylglutaconyl-CoA + H2O (R02085, EC 4.2.1.18). Catalysed by methylglutaconyl-CoA hydratase: JY500_01380.
8. (S)-3-Hydroxy-3-methylglutaryl-CoA <=> Acetoacetate. (S)-3-Hydroxy-3-methylglutaryl-CoA <=> Acetyl-CoA + Acetoacetate (R01360, EC 4.1.3.4). Catalysed by hydroxymethylglutaryl-CoA lyase: JY500_01415.

[NAD biosynthesis, tryptophan => quinolinate => NAD (module M00912, partly present)]
1. L-Tryptophan <=> L-Formylkynurenine. L-Tryptophan + Oxygen <=> L-Formylkynurenine (R00678, EC 1.13.11.11). Catalysed by tryptophan 2,3-dioxygenase: kynA (JY500_05605).
2. L-Formylkynurenine <=> L-Kynurenine. L-Formylkynurenine + H2O <=> Formate + L-Kynurenine (R01959, EC 3.5.1.9). Catalysed by arylformamidase: kynB (JY500_05595).
3. L-Kynurenine <=> 3-Hydroxy-L-kynurenine. Reaction R01960. No gene is listed for this step.
4. 3-Hydroxy-L-kynurenine <=> 3-Hydroxyanthranilate. 3-Hydroxy-L-kynurenine + H2O <=> 3-Hydroxyanthranilate + L-Alanine (R02668, EC 3.7.1.3). Catalysed by kynureninase: kynU (JY500_05600).
5. 3-Hydroxyanthranilate <=> 2-Amino-3-carboxymuconate semialdehyde. Reaction R02665. No gene is listed for this step.
6. 2-Amino-3-carboxymuconate semialdehyde <=> Quinolinate. Quinolinate + H2O <=> 2-Amino-3-carboxymuconate semialdehyde (R04293). Non-enzymatic.
7. Quinolinate <=> Nicotinate D-ribonucleotide. Reaction R03348 (nadC), as in step 3 of module M00115.
8. Nicotinate D-ribonucleotide <=> Deamino-NAD+. Reaction R03005 (nadD), as in step 4 of module M00115.
9. Deamino-NAD+ <=> NAD+. Reaction R00257 (JY500_06275), as in step 5 of module M00115.

[Nitrogen cycle (module M01069, partly present)]
1. Nitrogen <=> Ammonia. 16 ATP + Nitrogen + 8 Reduced ferredoxin + 8 H+ + 16 H2O <=> 16 Orthophosphate + 16 ADP + 8 Oxidized ferredoxin + 2 Ammonia + Hydrogen (R05185, EC 1.18.6.1). Catalysed by nitrogenase molybdenum-iron protein alpha chain: nifD (JY500_11660); nitrogenase iron protein NifH: nifH (JY500_11655); nitrogenase molybdenum-iron protein beta chain: nifK (JY500_11665).
2. Ammonia <=> Hydroxylamine. Reaction R00148. No gene is listed for this step.
3. Hydroxylamine <=> Nitrite. Hydroxylamine + H2O + 4 Ferricytochrome c <=> Nitrite + 4 Ferrocytochrome c + 5 H+ (R10164, EC 1.7.2.6). Catalysed by hydroxylamine dehydrogenase: JY500_20665.
4. Nitrite <=> Nitric oxide. Reaction R00783 (JY500_02610), as in step 2 of module M00529. Alternatively: Reaction R00785 (JY500_02610), as in step 2 of module M00529.
5. Nitric oxide <=> Nitrous oxide. Reaction R00294 (JY500_10950, JY500_18425, JY500_10945, JY500_18430), as in step 3 of module M00529.
6. Nitrous oxide <=> Nitrogen. Reaction R02804 (JY500_02205), as in step 4 of module M00529.
7. From the product of step 4: Nitric oxide + Ammonia <=> Hydrazine. Reaction R09799. No gene is listed for this step.
8. Hydrazine <=> Nitrogen. Reaction R07174. No gene is listed for this step.

[Thiamine biosynthesis, prokaryotes, AIR (+ DXP/tyrosine) => TMP/TPP (module M00127, partly present)]
1. Sulfur-carrier protein <=> Adenylyl-[sulfur-carrier protein]. Reaction R07459. No gene is listed for this step.
2. Adenylyl-[sulfur-carrier protein] <=> Thiocarboxy-[sulfur-carrier protein]. Reaction R07461. No gene is listed for this step.
3. New starting compound: L-Tyrosine <=> Iminoglycine. Reaction R10246. No gene is listed for this step.
4. 1-Deoxy-D-xylulose 5-phosphate + Iminoglycine + Thiocarboxy-[sulfur-carrier protein] <=> 2-[(2R,5Z)-2-Carboxy-4-methylthiazol-5(2H)-ylidene]ethyl phosphate. 1-Deoxy-D-xylulose 5-phosphate + Iminoglycine + Thiocarboxy-[sulfur-carrier protein] <=> 2-[(2R,5Z)-2-Carboxy-4-methylthiazol-5(2H)-ylidene]ethyl phosphate + Sulfur-carrier protein + 2 H2O (R10247, EC 2.8.1.10). Catalysed by thiazole synthase: JY500_00630.
5. 2-[(2R,5Z)-2-Carboxy-4-methylthiazol-5(2H)-ylidene]ethyl phosphate <=> 2-(2-Carboxy-4-methylthiazol-5-yl)ethyl phosphate. Reaction R09977. No gene is listed for this step.
6. New starting compound: Aminoimidazole ribotide <=> 4-Amino-2-methyl-5-(phosphooxymethyl)pyrimidine. Aminoimidazole ribotide + S-Adenosyl-L-methionine <=> 4-Amino-2-methyl-5-(phosphooxymethyl)pyrimidine + 5'-Deoxyadenosine + L-Methionine + Formate + CO (R03472, EC 4.1.99.17). Catalysed by phosphomethylpyrimidine synthase: thiC (JY500_01810).
7. 4-Amino-2-methyl-5-(phosphooxymethyl)pyrimidine <=> 4-Amino-5-hydroxymethyl-2-methylpyrimidine diphosphate. ATP + 4-Amino-2-methyl-5-(phosphooxymethyl)pyrimidine <=> ADP + 4-Amino-5-hydroxymethyl-2-methylpyrimidine diphosphate (R04509, EC 2.7.4.7). Catalysed by hydroxymethylpyrimidine/phosphomethylpyrimidine kinase: thiD (JY500_01710), JY500_20430.
8. 4-Amino-5-hydroxymethyl-2-methylpyrimidine diphosphate + 2-(2-Carboxy-4-methylthiazol-5-yl)ethyl phosphate <=> Thiamin monophosphate. 4-Amino-5-hydroxymethyl-2-methylpyrimidine diphosphate + 2-(2-Carboxy-4-methylthiazol-5-yl)ethyl phosphate <=> Thiamin monophosphate + Diphosphate + CO2 (R10712, EC 2.5.1.3). Catalysed by thiamine-phosphate pyrophosphorylase: JY500_20435.
9. Thiamin monophosphate <=> Thiamin diphosphate. ATP + Thiamin monophosphate <=> ADP + Thiamin diphosphate (R00617, EC 2.7.4.16). Catalysed by thiamine-monophosphate kinase: thiL (JY500_02065).

[Pyridoxal phosphate biosynthesis, erythrose-4P => pyridoxal-P (module M00124, partly present)]
1. D-Erythrose 4-phosphate <=> 4-Phospho-D-erythronate. Reaction R01825. No gene is listed for this step.
2. 4-Phospho-D-erythronate <=> 2-Oxo-3-hydroxy-4-phosphobutanoate. Reaction R04210. No gene is listed for this step.
3. 2-Oxo-3-hydroxy-4-phosphobutanoate <=> O-Phospho-4-hydroxy-L-threonine. O-Phospho-4-hydroxy-L-threonine + 2-Oxoglutarate <=> 2-Oxo-3-hydroxy-4-phosphobutanoate + L-Glutamate (R05085, EC 2.6.1.52). Catalysed by phosphoserine aminotransferase: serC (JY500_08100).
4. O-Phospho-4-hydroxy-L-threonine <=> 2-Amino-3-oxo-4-phosphonooxybutyrate. O-Phospho-4-hydroxy-L-threonine + NAD+ <=> 2-Amino-3-oxo-4-phosphonooxybutyrate + NADH + H+ (R05681, EC 1.1.1.262). Catalysed by 4-hydroxythreonine-4-phosphate dehydrogenase: pdxA (JY500_17405).
5. 2-Amino-3-oxo-4-phosphonooxybutyrate <=> 3-Amino-2-oxopropyl phosphate. 2-Amino-3-oxo-4-phosphonooxybutyrate <=> 3-Amino-2-oxopropyl phosphate + CO2 (R07406, EC 1.1.1.262). Catalysed by 4-hydroxythreonine-4-phosphate dehydrogenase: pdxA.
6. 3-Amino-2-oxopropyl phosphate <=> Pyridoxine phosphate. 3-Amino-2-oxopropyl phosphate + 1-Deoxy-D-xylulose 5-phosphate <=> Pyridoxine phosphate + Orthophosphate + 2 H2O (R05838, EC 2.6.99.2). Catalysed by pyridoxine 5-phosphate synthase: JY500_14860.
7. Pyridoxine phosphate <=> Pyridoxal phosphate. Pyridoxine phosphate + Oxygen <=> Hydrogen peroxide + Pyridoxal phosphate (R00278, EC 1.4.3.5). Catalysed by pyridoxamine 5'-phosphate oxidase: pdxH (JY500_02150), JY500_16770.

[Purine degradation, xanthine => urea (module M00546, partly present)]
1. Xanthine <=> Urate. Reaction R02103 (xdhA, xdhB), as in step 7 of module M00958.
2. Urate <=> 5-Hydroxyisourate. Reaction R02106 or R09514. No gene is listed for this step.
3. 5-Hydroxyisourate <=> 5-Hydroxy-2-oxo-4-ureido-2,5-dihydro-1H-imidazole-5-carboxylate. 5-Hydroxyisourate + H2O <=> 5-Hydroxy-2-oxo-4-ureido-2,5-dihydro-1H-imidazole-5-carboxylate (R06601, EC 3.5.2.17). Catalysed by 5-hydroxyisourate hydrolase: uraH (JY500_10910).
4. 5-Hydroxy-2-oxo-4-ureido-2,5-dihydro-1H-imidazole-5-carboxylate <=> (S)-Allantoin. 5-Hydroxy-2-oxo-4-ureido-2,5-dihydro-1H-imidazole-5-carboxylate <=> (S)-Allantoin + CO2 (R06604, EC 4.1.1.97). Catalysed by 2-oxo-4-hydroxy-4-carboxy-5-ureidoimidazoline decarboxylase: uraD (JY500_10905).
5. (S)-Allantoin <=> Allantoate. (S)-Allantoin + H2O <=> Allantoate (R02425, EC 3.5.2.5). Catalysed by allantoinase: puuE (JY500_10920).
6. Allantoate <=> Urea. Allantoate + H2O <=> (S)-Ureidoglycolate + Urea (R02422, EC 3.5.3.4). Catalysed by allantoicase: alc (JY500_10925).

[Methylcitrate cycle (module M00982, partly present)]
1. Oxaloacetate + Propanoyl-CoA <=> 2-Methylcitrate. Reaction R00931. No gene is listed for this step.
2. 2-Methylcitrate <=> 2-Methyl-trans-aconitate. Reaction R11263. No gene is listed for this step.
3. 2-Methyl-trans-aconitate <=> (Z)-But-2-ene-1,2,3-tricarboxylate. Reaction R11264. No gene is listed for this step.
4. (Z)-But-2-ene-1,2,3-tricarboxylate <=> (2S,3R)-3-Hydroxybutane-1,2,3-tricarboxylate. (2S,3R)-3-Hydroxybutane-1,2,3-tricarboxylate <=> (Z)-But-2-ene-1,2,3-tricarboxylate + H2O (R04425, EC 4.2.1.99). Catalysed by aconitate hydratase 2 / 2-methylisocitrate dehydratase: acnB.
5. (2S,3R)-3-Hydroxybutane-1,2,3-tricarboxylate <=> Succinate. (2S,3R)-3-Hydroxybutane-1,2,3-tricarboxylate <=> Pyruvate + Succinate (R00409, EC 4.1.3.30). Catalysed by isocitrate/methylisocitrate lyase: aceA.
6. Succinate <=> Fumarate. Reaction R02164 (sdhA, JY500_10160, sdhC, sdhD, frdA, JY500_09750, JY500_09755, frdD), as in step 8 of module M00009.
7. Fumarate <=> (S)-Malate. Reaction R01082 (JY500_07520, fumC), as in step 9 of module M00009.
8. (S)-Malate <=> Oxaloacetate. Reaction R00342 (JY500_10135), as in step 10 of module M00009.

[CDP-Tyv biosynthesis, Glc-1P => CDP-Par => CDP-Tyv (module M01029, partly present)]
1. D-Glucose 1-phosphate <=> CDP-glucose. CTP + D-Glucose 1-phosphate <=> Diphosphate + CDP-glucose (R00956, EC 2.7.7.33). Catalysed by glucose-1-phosphate cytidylyltransferase: rfbF (JY500_12245).
2. CDP-glucose <=> CDP-4-dehydro-6-deoxy-D-glucose. CDP-glucose <=> CDP-4-dehydro-6-deoxy-D-glucose + H2O (R02426, EC 4.2.1.45). Catalysed by CDP-glucose 4,6-dehydratase: rfbG (JY500_12250).
3. CDP-4-dehydro-6-deoxy-D-glucose <=> CDP-4-dehydro-3,6-dideoxy-D-glucose. CDP-4-dehydro-3,6-dideoxy-D-glucose + NAD+ + H2O <=> CDP-4-dehydro-6-deoxy-D-glucose + NADH + H+ (R03391, EC 1.17.1.1). Catalysed by CDP-4-dehydro-6-deoxyglucose reductase, E3: JY500_02285; CDP-4-dehydro-6-deoxyglucose reductase, E1: rfbH (JY500_12255). Alternatively: CDP-4-dehydro-3,6-dideoxy-D-glucose + NADP+ + H2O <=> CDP-4-dehydro-6-deoxy-D-glucose + NADPH + H+ (R03392, EC 1.17.1.1). Catalysed by CDP-4-dehydro-6-deoxyglucose reductase, E3: JY500_02285; CDP-4-dehydro-6-deoxyglucose reductase, E1: rfbH.
4. CDP-4-dehydro-3,6-dideoxy-D-glucose <=> CDP-3,6-dideoxy-D-glucose. Reaction R04265. No gene is listed for this step.
5. CDP-3,6-dideoxy-D-glucose <=> CDP-3,6-dideoxy-D-mannose. Reaction R04266. No gene is listed for this step.

[GABA (gamma-Aminobutyrate) shunt (module M00027, partly present)]
1. L-Glutamate <=> 4-Aminobutanoate. Reaction R00261. No gene is listed for this step.
2. 4-Aminobutanoate <=> Succinate semialdehyde. 4-Aminobutanoate + 2-Oxoglutarate <=> Succinate semialdehyde + L-Glutamate (R01648, EC 2.6.1.19). Catalysed by 4-aminobutyrate aminotransferase: gabT (JY500_13485).
3. Succinate semialdehyde <=> Succinate. Succinate semialdehyde + NAD+ + H2O <=> Succinate + NADH + H+ (R00713, EC 1.2.1.16). Catalysed by succinate-semialdehyde dehydrogenase / glutarate-semialdehyde dehydrogenase: gabD (JY500_13495). Alternatively: Succinate semialdehyde + NADP+ + H2O <=> Succinate + NADPH + H+ (R00714, EC 1.2.1.16, 1.2.1.79). Catalysed by succinate-semialdehyde dehydrogenase / glutarate-semialdehyde dehydrogenase: gabD.

[Methionine degradation (module M00035, partly present)]
1. L-Methionine <=> S-Adenosyl-L-methionine. Orthophosphate + Diphosphate + S-Adenosyl-L-methionine <=> ATP + L-Methionine + H2O (R00177, EC 2.5.1.6). Catalysed by S-adenosylmethionine synthetase: JY500_19930.
2. S-Adenosyl-L-methionine <=> S-Adenosyl-L-homocysteine. S-Adenosyl-L-methionine + DNA cytosine <=> S-Adenosyl-L-homocysteine + 5-Methylcytosine in DNA (R04858, EC 2.1.1.37). Catalysed by DNA (cytosine-5)-methyltransferase 1: dcm (JY500_18070).
3. S-Adenosyl-L-homocysteine <=> L-Homocysteine. S-Adenosyl-L-homocysteine + H2O <=> Adenosine + L-Homocysteine (R00192, EC 3.13.2.1). Catalysed by adenosylhomocysteinase: JY500_01235.
4. L-Serine + L-Homocysteine <=> L-Cystathionine. Reaction R01290. No gene is listed for this step.

[C1-unit interconversion, prokaryotes (module M00140, partly present)]
1. Tetrahydrofolate <=> 5,10-Methylenetetrahydrofolate. Reaction R00945 (JY500_06645), as in step 1 of module M00346.
2. 5,10-Methylenetetrahydrofolate <=> 5,10-Methenyltetrahydrofolate. 5,10-Methylenetetrahydrofolate + NADP+ <=> 5,10-Methenyltetrahydrofolate + NADPH (R01220, EC 1.5.1.5). Catalysed by methylenetetrahydrofolate dehydrogenase (NADP+) / methenyltetrahydrofolate cyclohydrolase: folD (JY500_03625).
3. 5,10-Methenyltetrahydrofolate <=> 10-Formyltetrahydrofolate. 5,10-Methenyltetrahydrofolate + H2O <=> 10-Formyltetrahydrofolate + H+ (R01655, EC 3.5.4.9). Catalysed by methylenetetrahydrofolate dehydrogenase (NADP+) / methenyltetrahydrofolate cyclohydrolase: folD.
4. 10-Formyltetrahydrofolate <=> Tetrahydrofolate. Reaction R00943. No gene is listed for this step.

[Pantothenate biosynthesis, valine/L-aspartate => pantothenate (module M00119, partly present)]
1. L-Valine <=> 3-Methyl-2-oxobutanoic acid. Reaction R01214 (JY500_07150, JY500_14520), as in step 5 of module M00019.
2. 3-Methyl-2-oxobutanoic acid <=> 2-Dehydropantoate. 5,10-Methylenetetrahydrofolate + 3-Methyl-2-oxobutanoic acid + H2O <=> Tetrahydrofolate + 2-Dehydropantoate (R01226, EC 2.1.2.11). Catalysed by 3-methyl-2-oxobutanoate hydroxymethyltransferase: panB (JY500_09625).
3. 2-Dehydropantoate <=> (R)-Pantoate. Reaction R02472. No gene is listed for this step.
4. New starting compound: L-Aspartate <=> beta-Alanine. Reaction R00489. No gene is listed for this step.
5. (R)-Pantoate + beta-Alanine <=> Pantothenate. ATP + (R)-Pantoate + beta-Alanine <=> AMP + Diphosphate + Pantothenate (R02473, EC 6.3.2.1). Catalysed by pantoate--beta-alanine ligase: JY500_09435.

[Isoleucine biosynthesis, pyruvate => 2-oxobutanoate (module M00535, partly present)]
1. Pyruvate <=> (R)-2-Methylmalate. Reaction R07399. No gene is listed for this step.
2. (R)-2-Methylmalate <=> 2-Methylmaleate. (R)-2-Methylmalate <=> 2-Methylmaleate + H2O (R03896, EC 4.2.1.35). Catalysed by 3-isopropylmalate/(R)-2-methylmalate dehydratase large subunit: leuC; 3-isopropylmalate/(R)-2-methylmalate dehydratase small subunit: leuD.
3. 2-Methylmaleate <=> D-erythro-3-Methylmalate. 2-Methylmaleate + H2O <=> D-erythro-3-Methylmalate (R03898, EC 4.2.1.35). Catalysed by 3-isopropylmalate/(R)-2-methylmalate dehydratase large subunit: leuC; 3-isopropylmalate/(R)-2-methylmalate dehydratase small subunit: leuD.
4. D-erythro-3-Methylmalate <=> 2-Oxobutanoate. 2-Oxobutanoate + CO2 + NADH + H+ <=> D-erythro-3-Methylmalate + NAD+ (R00994, EC 1.1.1.85). Catalysed by 3-isopropylmalate dehydrogenase: leuB.

[Thiamine salvage pathway, HMP/HET => TMP (module M00899, partly present)]
1. 5-(2-Hydroxyethyl)-4-methylthiazole <=> 4-Methyl-5-(2-phosphooxyethyl)thiazole. Reaction R04448. No gene is listed for this step.
2. New starting compound: 4-Amino-5-hydroxymethyl-2-methylpyrimidine <=> 4-Amino-2-methyl-5-(phosphooxymethyl)pyrimidine. ATP + 4-Amino-5-hydroxymethyl-2-methylpyrimidine <=> ADP + 4-Amino-2-methyl-5-(phosphooxymethyl)pyrimidine (R03471, EC 2.7.1.49). Catalysed by hydroxymethylpyrimidine/phosphomethylpyrimidine kinase: thiD, JY500_20430.
3. 4-Amino-2-methyl-5-(phosphooxymethyl)pyrimidine <=> 4-Amino-5-hydroxymethyl-2-methylpyrimidine diphosphate. Reaction R04509 (thiD, JY500_20430), as in step 7 of module M00127.
4. 4-Amino-5-hydroxymethyl-2-methylpyrimidine diphosphate + 4-Methyl-5-(2-phosphooxyethyl)thiazole <=> Thiamin monophosphate. 4-Amino-5-hydroxymethyl-2-methylpyrimidine diphosphate + 4-Methyl-5-(2-phosphooxyethyl)thiazole <=> Diphosphate + Thiamin monophosphate (R03223, EC 2.5.1.3). Catalysed by thiamine-phosphate pyrophosphorylase: JY500_20435.

[GDP-DDmanHep biosynthesis, sedoheptulose-7P => GDP-DDmanHep (module M01028, partly present)]
1. Sedoheptulose 7-phosphate <=> D-glycero-alpha-D-manno-Heptose 7-phosphate (R09769, EC 5.3.1.28). Catalysed by D-sedoheptulose 7-phosphate isomerase: JY500_03815.
2. D-glycero-alpha-D-manno-Heptose 7-phosphate <=> D-glycero-alpha-D-manno-Heptose 1,7-bisphosphate. D-glycero-alpha-D-manno-Heptose 7-phosphate + ATP <=> D-glycero-alpha-D-manno-Heptose 1,7-bisphosphate + ADP (R09770, EC 2.7.1.168). Catalysed by D-glycero-alpha-D-manno-heptose-7-phosphate kinase: JY500_12300.
3. D-glycero-alpha-D-manno-Heptose 1,7-bisphosphate <=> D-glycero-alpha-D-manno-Heptose 1-phosphate. D-glycero-alpha-D-manno-Heptose 1,7-bisphosphate + H2O <=> D-glycero-alpha-D-manno-Heptose 1-phosphate + Orthophosphate (R09771, EC 3.1.3.83). Catalysed by D-glycero-D-manno-heptose 1,7-bisphosphate phosphatase: JY500_12310, gmhB.
4. D-glycero-alpha-D-manno-Heptose 1-phosphate <=> GDP-D-glycero-alpha-D-manno-heptose. Reaction R09772. No gene is listed for this step.

[Serine biosynthesis, glycerate-3P => serine (module M00020, partly present)]
1. 3-Phospho-D-glycerate <=> 3-Phosphonooxypyruvate. Reaction R01513. No gene is listed for this step.
2. 3-Phosphonooxypyruvate <=> O-Phospho-L-serine. O-Phospho-L-serine + 2-Oxoglutarate <=> 3-Phosphonooxypyruvate + L-Glutamate (R04173, EC 2.6.1.52). Catalysed by phosphoserine aminotransferase: serC.
3. O-Phospho-L-serine <=> L-Serine. O-Phospho-L-serine + H2O <=> L-Serine + Orthophosphate (R00582, EC 3.1.3.3). Catalysed by phosphoserine phosphatase: serB (JY500_11185); phosphoserine / homoserine phosphotransferase: thrH.

[C10-C20 isoprenoid biosynthesis, bacteria (module M00364, partly present)]
1. Dimethylallyl diphosphate + Isopentenyl diphosphate <=> Geranyl diphosphate. Dimethylallyl diphosphate + Isopentenyl diphosphate <=> Diphosphate + Geranyl diphosphate (R01658, EC 2.5.1.1). Catalysed by farnesyl diphosphate synthase: JY500_06925.
2. Geranyl diphosphate + Isopentenyl diphosphate <=> trans,trans-Farnesyl diphosphate. Geranyl diphosphate + Isopentenyl diphosphate <=> Diphosphate + trans,trans-Farnesyl diphosphate (R02003, EC 2.5.1.10). Catalysed by farnesyl diphosphate synthase: JY500_06925.
3. trans,trans-Farnesyl diphosphate + Isopentenyl diphosphate <=> Geranylgeranyl diphosphate. Reaction R02061. No gene is listed for this step.

[Acylglycerol degradation (module M00098, partly present)]
1. Triacylglycerol <=> 1,2-Diacyl-sn-glycerol. Triacylglycerol + H2O <=> 1,2-Diacyl-sn-glycerol + Fatty acid (R02250, EC 3.1.1.3). Catalysed by triacylglycerol lipase: JY500_11955.
2. 1,2-Diacyl-sn-glycerol <=> 1-Acylglycerol. 1,2-Diacyl-sn-glycerol + H2O <=> 1-Acylglycerol + Fatty acid (R02687, EC 3.1.1.3). Catalysed by triacylglycerol lipase: JY500_11955.
3. 1-Acylglycerol <=> Glycerol. Reaction R01351. No gene is listed for this step.

[Propanoyl-CoA metabolism, propanoyl-CoA => succinyl-CoA (module M00741, partly present)]
1. Propanoyl-CoA <=> (S)-Methylmalonyl-CoA. ATP + Propanoyl-CoA + HCO3- <=> ADP + Orthophosphate + (S)-Methylmalonyl-CoA (R01859, EC 6.4.1.3). Catalysed by propionyl-CoA carboxylase alpha subunit: accC (JY500_03210); propionyl-CoA carboxylase beta subunit: JY500_03205.
2. (S)-Methylmalonyl-CoA <=> (R)-Methylmalonyl-CoA. Reaction R02765. No gene is listed for this step.
3. (R)-Methylmalonyl-CoA <=> Succinyl-CoA (R00833, EC 5.4.99.2). Catalysed by methylmalonyl-CoA mutase: scpA (JY500_03195).

[UDP-GalNAcA biosynthesis, UDP-GlcNAc => UDP-GalNAcA (module M01036, partly present)]
1. UDP-N-acetyl-alpha-D-glucosamine <=> UDP-N-acetyl-2-amino-2-deoxy-D-glucuronate. UDP-N-acetyl-alpha-D-glucosamine + 2 NAD+ + H2O <=> UDP-N-acetyl-2-amino-2-deoxy-D-glucuronate + 2 NADH + 2 H+ (R00421, EC 1.1.1.136). Catalysed by UDP-N-acetyl-D-glucosamine/UDP-N-acetyl-D-galactosamine dehydrogenase: JY500_04135.
2. UDP-N-acetyl-2-amino-2-deoxy-D-glucuronate <=> UDP-N-acetyl-D-galactosaminuronic acid. Reaction R08706. No gene is listed for this step.
3. From the substrate of step 1: UDP-N-acetyl-alpha-D-glucosamine <=> UDP-N-acetyl-D-galactosamine. Reaction R00418. No gene is listed for this step.
4. UDP-N-acetyl-D-galactosamine <=> UDP-N-acetyl-D-galactosaminuronic acid. UDP-N-acetyl-D-galactosamine + 2 NAD+ + H2O <=> UDP-N-acetyl-D-galactosaminuronic acid + 2 NADH + 2 H+ (R06894, EC 1.1.1.-). Catalysed by UDP-N-acetyl-D-glucosamine/UDP-N-acetyl-D-galactosamine dehydrogenase: JY500_04135.

[Dimethylsulfoniopropionate (DMSP) degradation, demethylation pathway, DMSP => methanethiol (module M00990, partly present)]
1. S,S-Dimethyl-beta-propiothetin <=> 3-(Methylthio)propanoate. Reaction R10333. No gene is listed for this step.
2. 3-(Methylthio)propanoate <=> 3-(Methylthio)propanoyl-CoA. ATP + 3-(Methylthio)propanoate + CoA <=> AMP + Diphosphate + 3-(Methylthio)propanoyl-CoA (R10820, EC 6.2.1.44). Catalysed by 3-(methylthio)propionyl---CoA ligase: JY500_11045.
3. 3-(Methylthio)propanoyl-CoA <=> 3-(Methylthio)acryloyl-CoA. 3-(Methylthio)propanoyl-CoA + Acceptor <=> 3-(Methylthio)acryloyl-CoA + Reduced acceptor (R11130, EC 1.3.99.41). Catalysed by 3-(methylsulfanyl)propanoyl-CoA dehydrogenase: JY500_11010.
4. 3-(Methylthio)acryloyl-CoA <=> Methanethiol + Acetaldehyde. Reaction R10936. No gene is listed for this step.

[Further reactions]
(25R)-3alpha,7alpha,12alpha-Trihydroxy-5beta-cholestan-26-oyl-CoA <=> (25S)-3alpha,7alpha,12alpha-Trihydroxy-5beta-cholestan-26-oyl-CoA (R08734, EC 5.1.99.4). Catalysed by alpha-methylacyl-CoA racemase: JY500_09485.
(25R)-3alpha,7alpha-Dihydroxy-5beta-cholestanoyl-CoA <=> (25S)-3alpha,7alpha-Dihydroxy-5beta-cholestanoyl-CoA (R08739, EC 5.1.99.4). Catalysed by alpha-methylacyl-CoA racemase: JY500_09485.
3-Oxopropanoate <=> 3-Hydroxypropanoate. 3-Hydroxypropanoate + NADP+ <=> 3-Oxopropanoate + NADPH + H+ (R09289, EC 1.1.1.-). Catalysed by 3-hydroxypropanoate dehydrogenase: JY500_15480.
3-Hydroxypropionyl-CoA <=> Propenoyl-CoA. 3-Hydroxypropionyl-CoA <=> Propenoyl-CoA + H2O (R03045, EC 4.2.1.17). Catalysed by enoyl-CoA hydratase: JY500_04430; 3-hydroxyacyl-CoA dehydrogenase / enoyl-CoA hydratase / 3-hydroxybutyryl-CoA epimerase: JY500_09475, JY500_16960.
Propenoyl-CoA <=> Propanoyl-CoA. Propanoyl-CoA + NADP+ <=> Propenoyl-CoA + NADPH + H+ (R00919, EC 1.3.1.-). Catalysed by acrylyl-CoA reductase (NADPH): JY500_05620.
Acetaldehyde <=> Acetyl-CoA. Acetaldehyde + CoA + NAD+ <=> Acetyl-CoA + NADH + H+ (R00228, EC 1.2.1.10). Catalysed by acetaldehyde dehydrogenase / alcohol dehydrogenase: adhE (JY500_04975).
3-Oxo-OPC8-CoA <=> OPC6-CoA. OPC6-CoA + Acetyl-CoA <=> CoA + 3-Oxo-OPC8-CoA (R07891, EC 2.3.1.16). Catalysed by acetyl-CoA acyltransferase: JY500_16940.
3-Oxo-OPC6-CoA <=> OPC4-CoA. OPC4-CoA + Acetyl-CoA <=> CoA + 3-Oxo-OPC6-CoA (R07895, EC 2.3.1.16). Catalysed by acetyl-CoA acyltransferase: JY500_16940.
3-Oxo-OPC4-CoA <=> (+)-7-Isojasmonic acid CoA. (+)-7-Isojasmonic acid CoA + Acetyl-CoA <=> CoA + 3-Oxo-OPC4-CoA (R07899, EC 2.3.1.16). Catalysed by acetyl-CoA acyltransferase: JY500_16940.
2-Oxoglutarate + Acetyl-CoA <=> (R)-2-Hydroxybutane-1,2,4-tricarboxylate. Acetyl-CoA + H2O + 2-Oxoglutarate <=> (R)-2-Hydroxybutane-1,2,4-tricarboxylate + CoA (R00271, EC 2.3.3.14). Catalysed by homocitrate synthase NifV: nifV (JY500_11765).
Acetoacetyl-CoA <=> (R)-3-Hydroxybutanoyl-CoA. (R)-3-Hydroxybutanoyl-CoA + NADP+ <=> Acetoacetyl-CoA + NADPH + H+ (R01977, EC 1.1.1.36). Catalysed by acetoacetyl-CoA reductase: JY500_13290, phbB (JY500_13295).
(R)-3-Hydroxybutanoyl-CoA <=> Crotonoyl-CoA. (R)-3-Hydroxybutanoyl-CoA <=> Crotonoyl-CoA + H2O (R03027, EC 4.2.1.55). Catalysed by 3-hydroxybutyryl-CoA dehydratase: JY500_00360.
2-Oxoglutarate <=> L-Glutamate. L-Glutamate + NADP+ + H2O <=> 2-Oxoglutarate + Ammonia + NADPH + H+ (R00248, EC 1.4.1.13, 1.4.1.3). Catalysed by glutamate dehydrogenase (NAD(P)+): JY500_14610; glutamate synthase (NADPH) large chain: JY500_20275; glutamate synthase (NADPH) small chain: gltA (JY500_07185), JY500_20270.
5'-Methylthioadenosine <=> S-Methyl-5-thio-D-ribose 1-phosphate. 5'-Methylthioadenosine + Orthophosphate <=> Adenine + S-Methyl-5-thio-D-ribose 1-phosphate (R01402, EC 2.4.2.28). Catalysed by purine-nucleoside/S-methyl-5'-thioadenosine phosphorylase / adenosine deaminase: pgeF.
S-Methyl-5-thio-D-ribose 1-phosphate <=> S-Methyl-5-thio-D-ribulose 1-phosphate (R04420, EC 5.3.1.23). Catalysed by methylthioribose-1-phosphate isomerase: mtnA (JY500_16285).
4-Methylthio-2-oxobutanoic acid <=> L-Methionine. 4-Methylthio-2-oxobutanoic acid + L-Glutamate <=> L-Methionine + 2-Oxoglutarate (R07396, EC 2.6.1.57). Catalysed by aromatic-amino-acid transaminase: JY500_15015.
Uroporphyrinogen III <=> Precorrin 2. 2 S-Adenosyl-L-methionine + Uroporphyrinogen III <=> 2 S-Adenosyl-L-homocysteine + Precorrin 2 (R03194, EC 2.1.1.107). Catalysed by uroporphyrin-III C-methyltransferase: JY500_17495.
Sirohydrochlorin <=> Cobalt-sirohydrochlorin. Sirohydrochlorin + Cobalt ion <=> Cobalt-sirohydrochlorin + 2 H+ (R05807, EC 4.99.1.3). Catalysed by sirohydrochlorin cobaltochelatase: JY500_16490.
Geranylgeranyl diphosphate <=> Prephytoene diphosphate. 2 Geranylgeranyl diphosphate <=> Diphosphate + Prephytoene diphosphate (R02065, EC 2.5.1.32). Catalysed by 15-cis-phytoene synthase: hpnD (JY500_11920).
Prephytoene diphosphate <=> 15-cis-Phytoene. Prephytoene diphosphate <=> Diphosphate + 15-cis-Phytoene (R04218, EC 2.5.1.32). Catalysed by 15-cis-phytoene synthase: hpnD.
trans-Anhydromevalonate 5-phosphate <=> Isopentenyl phosphate. trans-Anhydromevalonate 5-phosphate <=> Isopentenyl phosphate + CO2 (R12895, EC 4.1.1.126). Catalysed by flavin prenyltransferase: JY500_02100.
(5S,6S)-6-Amino-5-hydroxycyclohexa-1,3-diene-1-carboxylate <=> (1R,6S)-6-Amino-5-oxocyclohex-2-ene-1-carboxylate (R09707, EC 5.3.3.17). Catalysed by trans-2,3-dihydro-3-hydroxyanthranilate isomerase: JY500_01645.
5-Oxopentanoate <=> Glutarate. 5-Oxopentanoate + NAD+ + H2O <=> Glutarate + NADH + H+ (R02401, EC 1.2.1.20). Catalysed by succinate-semialdehyde dehydrogenase / glutarate-semialdehyde dehydrogenase: gabD.
Glutarate <=> Glutaryl-CoA. Glutarate + Succinyl-CoA <=> Glutaryl-CoA + Succinate (R13035, EC 2.8.3.-). Catalysed by glutaryl-CoA transferase: JY500_05145.
Glutaryl-CoA <=> Crotonoyl-CoA. Glutaryl-CoA + Electron-transferring flavoprotein <=> Crotonoyl-CoA + Reduced electron-transferring flavoprotein + CO2 (R02488, EC 1.3.8.6). Catalysed by glutaryl-CoA dehydrogenase: JY500_05150.
L-2-Aminoadipate 6-semialdehyde <=> L-2-Aminoadipate (R13037). Catalysed by L-aminoadipate-semialdehyde dehydrogenase: JY500_07345.
Hydrogenobyrinate a,c diamide <=> Cob(II)yrinate a,c diamide. Hydrogenobyrinate a,c diamide + Cobalt ion + ATP + H2O <=> Cob(II)yrinate a,c diamide + Orthophosphate + ADP + H+ (R05227, EC 6.6.1.2). Catalysed by cobaltochelatase CobN: cobN (JY500_08350).
2-Phosphoglycolate <=> Glycolate. 2-Phosphoglycolate + H2O <=> Glycolate + Orthophosphate (R01334, EC 3.1.3.18). Catalysed by phosphoglycolate phosphatase: JY500_10270, JY500_14985, JY500_16640.
Glycolate + Oxygen <=> Glyoxylate + Hydrogen peroxide (R00475, EC 1.1.3.15). Catalysed by glycolate dehydrogenase FAD-linked subunit: JY500_09540; glycolate dehydrogenase FAD-binding subunit: glcE (JY500_09545); glycolate dehydrogenase iron-sulfur subunit: glcF (JY500_09550).
Glyoxylate + L-Glutamate <=> 2-Oxoglutarate + Glycine. Glycine + 2-Oxoglutarate <=> Glyoxylate + L-Glutamate (R00372, EC 2.6.1.44). Catalysed by alanine-glyoxylate transaminase / serine-glyoxylate transaminase / serine-pyruvate transaminase: JY500_21810.
Glyoxylate <=> Glycine. L-Alanine + Glyoxylate <=> Pyruvate + Glycine (R00369, EC 2.6.1.44). Catalysed by alanine-glyoxylate transaminase / serine-glyoxylate transaminase / serine-pyruvate transaminase: JY500_21810.
Hydroxypyruvate <=> D-Glycerate. D-Glycerate + NADP+ <=> Hydroxypyruvate + NADPH + H+ (R01392, EC 1.1.1.79, 1.1.1.81). Catalysed by glyoxylate/hydroxypyruvate reductase: JY500_01400.
Uridine <=> alpha-D-Ribose 1-phosphate. Uridine + Orthophosphate <=> Uracil + alpha-D-Ribose 1-phosphate (R01876, EC 2.4.2.2). Catalysed by purine/pyrimidine-nucleoside phosphorylase: JY500_07500.
